A KEGG organism pathway
Organism: Cellulomonas sp. ES6 (Prokaryotes > Bacteria > Actinomycetota > Cellulomonas)
Genes are placed on KEGG's reference pathway by orthology. The organism may not use every step.
Only part of this genome's gene assignments is listed here.

## Reaction sequence 1
Step 1: L-Serine <=> O-Acetyl-L-serine. L-Serine + Acetyl-CoA <=> O-Acetyl-L-serine + CoA (R00586, EC 2.3.1.30). Catalysed by serine O-acetyltransferase: cysE (P9841_03815).
Step 2: O-Acetyl-L-serine + Hydrogen sulfide => L-Cysteine. O-Acetyl-L-serine + Hydrogen sulfide <=> L-Cysteine + Acetate (R00897, EC 2.5.1.47). Catalysed by cysteine synthase: cysK (P9841_03810).

## Further reactions
  L-Methionine => S-Adenosyl-L-methionine. Orthophosphate + Diphosphate + S-Adenosyl-L-methionine <=> ATP + L-Methionine + H2O (R00177, EC 2.5.1.6). Catalysed by S-adenosylmethionine synthetase: metK (P9841_01115).
  5'-Methylthioadenosine => 5-Methylthio-D-ribose. 5'-Methylthioadenosine + H2O <=> Adenine + 5-Methylthio-D-ribose (R01401, EC 3.2.2.9). Catalysed by adenosylhomocysteine nucleosidase: mtnN (P9841_17650).
  5'-Methylthioadenosine => S-Methyl-5-thio-D-ribose 1-phosphate. 5'-Methylthioadenosine + Orthophosphate <=> Adenine + S-Methyl-5-thio-D-ribose 1-phosphate (R01402, EC 2.4.2.28). Catalysed by purine-nucleoside/S-methyl-5'-thioadenosine phosphorylase / adenosine deaminase: pgeF (P9841_18705).
  L-Homoserine <=> O-Succinyl-L-homoserine. Succinyl-CoA + L-Homoserine <=> CoA + O-Succinyl-L-homoserine (R01777, EC 2.3.1.46). Catalysed by homoserine O-acetyltransferase/O-succinyltransferase: P9841_08535.
  L-Homoserine => O-Phospho-L-homoserine. ATP + L-Homoserine <=> ADP + O-Phospho-L-homoserine (R01771, EC 2.7.1.39). Catalysed by homoserine kinase: thrB (P9841_05350).
  L-Homocysteine => L-Methionine. 5-Methyltetrahydropteroyltri-L-glutamate + L-Homocysteine <=> Tetrahydropteroyltri-L-glutamate + L-Methionine (R04405, EC 2.1.1.14). Catalysed by 5-methyltetrahydropteroyltriglutamate--homocysteine methyltransferase: metE (P9841_10610).
  S-Adenosyl-L-homocysteine => S-Ribosyl-L-homocysteine. S-Adenosyl-L-homocysteine + H2O <=> S-Ribosyl-L-homocysteine + Adenine (R00194, EC 3.2.2.9). Catalysed by adenosylhomocysteine nucleosidase: mtnN.
  L-Homoserine => O-Acetyl-L-homoserine. Acetyl-CoA + L-Homoserine <=> CoA + O-Acetyl-L-homoserine (R01776, EC 2.3.1.31). Catalysed by homoserine O-acetyltransferase/O-succinyltransferase: P9841_08535.
  2-Oxobutanoate <=> (S)-2-Aminobutanoate. (S)-2-Aminobutanoate + 2-Oxoglutarate <=> 2-Oxobutanoate + L-Glutamate (R10991, EC 2.6.1.42). Catalysed by branched-chain amino acid aminotransferase: P9841_00740.
  O-Succinyl-L-homoserine => L-Homocysteine. O-Succinyl-L-homoserine + Hydrogen sulfide <=> L-Homocysteine + Succinate (R01288, EC 2.5.1.-). Catalysed by O-succinylhomoserine sulfhydrylase: P9841_14300.
  O-Phospho-L-serine <=> 3-Phosphonooxypyruvate. O-Phospho-L-serine + 2-Oxoglutarate <=> 3-Phosphonooxypyruvate + L-Glutamate (R04173, EC 2.6.1.52). Catalysed by phosphoserine aminotransferase: serC (P9841_07725).
  3-Phosphonooxypyruvate <=> 3-Phospho-D-glycerate. 3-Phospho-D-glycerate + NAD+ <=> 3-Phosphonooxypyruvate + NADH + H+ (R01513, EC 1.1.1.95). Catalysed by D-3-phosphoglycerate dehydrogenase / 2-oxoglutarate reductase: serA (P9841_18580).
  O-Phospho-L-serine => L-Cysteine. O-Phospho-L-serine + Hydrogen sulfide <=> L-Cysteine + Orthophosphate (R07274, EC 2.5.1.47). Catalysed by cysteine synthase: cysK.

The pathway described above: Cysteine and methionine metabolism - Cellulomonas sp. ES6
KEGG pathway cele00270
Class: Metabolism > Amino acid metabolism

Cysteine and methionine are sulfur-containing amino acids. Cysteine is synthesized from serine through different pathways in different organism groups. In bacteria and plants, cysteine is converted from serine (via acetylserine) by transfer of hydrogen sulfide. In animals, methionine-derived homocysteine is used as sulfur source and its condensation product with serine (cystathionine) is converted to cysteine. Cysteine is metabolized to pyruvate in multiple routes. Methionine is an essential amino acid, which animals cannot synthesize. In bacteria and plants, methionine is synthesized from aspartate. S-Adenosylmethionine (SAM), synthesized from methionine and ATP, is a methyl group donor in many important transfer reactions including DNA methylation for regulation of gene expression. SAM may also be used to regenerate methionine in the methionine salvage pathway.

## Modules complete in this genome
  Cysteine biosynthesis, serine => cysteine (M00021)
